One subsystem of Path2Models BMID000000140291, a genome-scale metabolic model of Bacillus cereus (strain ATCC 14579 / DSM 31): 15 reactions and 21 genes.
The model assigns no subsystems; reactions are grouped by the KEGG pathway of their KEGG reaction, so a group may be only a fragment of its pathway. Arrows are two-way because the pipeline did not curate directions.

- Thiamin triphosphate + ADP <=> ATP + Thiamine diphosphate in the intracellular. ATP:thiamine-diphosphate phosphotransferase (EC 2.7.4.15, 2.7.6.2), encoded by BC3857.
- H(+) + AMP + Thiamine diphosphate <=> ATP + Thiamine in the intracellular. ATP:thiamine diphosphotransferase (EC 2.7.6.2), encoded by BC3857.
- H2O + Thiamine <=> H(+) + 4-amino-5-hydroxymethyl-2-methylpyrimidine + 5-(2-hydroxyethyl)-4-methylthiazole in the intracellular. Thiamin hydrolase (EC 3.5.99.2), encoded by BC0742 or BC2551.
- 4-amino-5-hydroxymethyl-2-methylpyrimidine <=> 5-amino-1-(5-phosphonato-D-ribosyl)imidazol-3-ium in the intracellular. R03472, encoded by BC5227.
- H(+) + ADP + 4-amino-2-methyl-5-phosphonatomethylpyrimidine(2-) <=> ATP + 4-amino-5-hydroxymethyl-2-methylpyrimidine in the intracellular. ATP:4-amino-5-hydroxymethyl-2-methylpyrimidine 5-phosphotransferase (EC 2.7.1.49), encoded by BC0751 or MetaCyc_GJEU_753_MONOMER.
- H(+) + ADP + 4-methyl-5-(2-phosphonatooxyethyl)thiazole(2-) <=> ATP + 5-(2-hydroxyethyl)-4-methylthiazole in the intracellular. ATP:4-methyl-5-(2-hydroxyethyl)-thiazole 2-phosphotransferase (EC 2.7.1.50), encoded by BC0419 or MetaCyc_GJEU_3653_MONOMER or MetaCyc_GJEU_421_MONOMER.
- Thiamin triphosphate + H2O <=> H(+) + Thiamine diphosphate + phosphate in the intracellular. Thiamin-triphosphate phosphohydrolase (EC 3.6.1.28), encoded by BC3857.
- ATP + thiamine(1+) monophosphate(2-) <=> ADP + Thiamine diphosphate in the intracellular. ATP:thiamin-phosphate phosphotransferase (EC 2.7.4.16), no gene assigned.
- 2-iminoacetate <=> glycine in the intracellular. glycine oxidase (EC 1.4.3.19), encoded by BC0747.
- L-cysteine zwitterion + [Enzyme]-cysteine <=> L-alanine zwitterion + [Enzyme]-S-sulfanylcysteine in the intracellular. L-cysteine:[ThiI] sulfurtransferase (EC 2.8.1.7), encoded by BC4392 or BC4424 or BC4648 or BC4981.
- [Enzyme]-S-sulfanylcysteine + C15813 <=> C15814 in the intracellular. R07461, encoded by BC4647.
- 2-Methyl-4-amino-5-hydroxymethylpyrimidine diphosphate + ADP <=> ATP + 4-amino-2-methyl-5-phosphonatomethylpyrimidine(2-) in the intracellular. ATP:4-amino-2-methyl-5-phosphomethylpyrimidine phosphotransferase (EC 2.7.4.7), encoded by BC0751 or MetaCyc_GJEU_753_MONOMER or MetaCyc_GJEU_5405_MONOMER.
- H(+) + 2-Methyl-4-amino-5-hydroxymethylpyrimidine diphosphate + 4-methyl-5-(2-phosphonatooxyethyl)thiazole(2-) <=> diphosphate(3-) + thiamine(1+) monophosphate(2-) in the intracellular. 2-methyl-4-amino-5-hydroxymethylpyrimidine-diphosphate:4-methyl-5-(2-phosphoethyl)-thiazole 2-methyl-4-aminopyridine-5-methenyltransferase (EC 2.5.1.3), encoded by BC0420 or MetaCyc_GJEU_422_MONOMER.
- H(+) + pyruvate + D-glyceraldehyde 3-phosphate <=> CO(2) + 1-deoxy-D-xylulose 5-phosphate(2-) in the intracellular. 1-Deoxy-D-xylulose-5-phosphate pyruvate-lyase (carboxylating) (EC 2.2.1.7), encoded by BC4176 or MetaCyc_GJEU_4172_MONOMER.
- 2-(2-carboxy-4-methylthiazol-5-yl)ethyl phosphate <=> (R,Z)- 2-(2-carboxy-4-methylthiazol-5(2H)-ylidene)ethyl phosphate in the intracellular. 2-(2-carboxy-4-methylthiazol-5-yl)ethyl phosphate isomerase (EC 5.3.99.10), encoded by MetaCyc_GJEU_748_MONOMER.

Subsystem: Thiamine metabolism